The Consensus Genome-Scale Metabolic Model of Yeast (hongzhonglu/digital_cell_course): Arginine and proline metabolism
Organism: Saccharomyces cerevisiae S288C
28 reactions and 18 genes.

1. adenosylmethionine decarboxylase (r_0145), EC 4.1.1.50
   H+ + S-adenosyl-L-methionine → CO2 + S-adenosylmethioninamine  (cytoplasm)
   Genes: SPE2
   Evidence: PMID 3087344

2. spermidine synthase (r_1001), EC 2.5.1.16
   putrescine + S-adenosylmethioninamine → 5'-S-methyl-5'-thioadenosine + H+ + spermidine  (cytoplasm)
   Genes: SPE3

3. deoxyhypusine synthase, cytosolic/mitochondrial (r_0331), EC 2.5.1.46
   H2O [cytoplasm] + spermidine [cytoplasm] + ubiquinone-6 [mitochondrion] → 4-aminobutanal [cytoplasm] + trimethylenediamine [cytoplasm] + ubiquinol-6 [mitochondrion]
   Genes: DYS1

4. 4-Aminobutyraldehyde:NAD+ oxidoreductase (r_4292), EC 1.2.1.3
   4-aminobutanal + H2O + NADP(+) ⇌ gamma-aminobutyrate + 2 H+ + NADPH  (cytoplasm)
   Genes: HFD1
   Note: added after new annotation (PR #142)

5. 4-aminobutanal:NAD+ 1-oxidoreductase; 4-aminobutyraldehyde:NAD+ oxidoreductase (r_4293), EC 1.2.1.3
   4-aminobutanal + H2O + NAD → gamma-aminobutyrate + 2 H+ + NADH  (cytoplasm)
   Genes: HFD1
   Note: added after new annotation (PR #142)

6. spermine synthase (r_1002), EC 2.5.1.22
   S-adenosylmethioninamine + spermidine → 5'-S-methyl-5'-thioadenosine + H+ + spermine  (cytoplasm)
   Genes: SPE4

7. poylamine oxidase (r_0937), EC 1.5.3.17
   H2O + oxygen + spermine → 3-aminopropanal + hydrogen peroxide + spermidine  (cytoplasm)
   Genes: FMS1
   Evidence: PMID 12670477

8. spermidine acetyltransferase (r_2050)
   acetyl-CoA + spermidine → CoA + H+ + N(1)-acetylspermidine  (cytoplasm)

9. diamine transaminase (r_1739)
   acetyl-CoA + spermine → CoA + H+ + N(1)-acetylspermine  (cytoplasm)
   Genes: PAA1

10. amidase (r_0199), EC 6.3.5.7
   4-guanidinobutanamide + H2O → 4-guanidinobutanoic acid + ammonium  (cytoplasm)
   Genes: AMD2 or HER2

11. Aminobutyraldehyde dehydrogenase (r_0201), EC 1.2.1.5
   4-aminobutanal + H2O + NAD → gamma-aminobutyrate + 2 H+ + NADH  (mitochondrion)
   Genes: ALD4

12. L-1-pyrroline-3-hydroxy-5-carboxylate dehydrogenase (r_0672), EC 1.2.1.88
   1-pyrroline-3-hydroxy-5-carboxylic acid + 2 H2O + NAD ⇌ erythro-4-hydroxy-L-glutamic acid + H+ + NADH  (mitochondrion)
   Genes: PUT2

13. L-4-hydroxyglutamate semialdehyde dehydrogenase (r_0673), EC 1.2.1.88
   H2O + L-4-hydroxyglutamic semialdehyde + NAD ⇌ erythro-4-hydroxy-L-glutamic acid + 2 H+ + NADH  (mitochondrion)
   Genes: PUT2

14. L-erythro-4-hydroxyglutamate:2-oxoglutarate aminotransferase (r_0682), EC 2.6.1.1
   2-oxoglutarate + erythro-4-hydroxy-L-glutamic acid → 4-hydroxy-2-oxoglutarate + L-glutamate  (mitochondrion)
   Genes: AAT1

15. L-erythro-4-hydroxyglutamate:2-oxoglutarate aminotransferase (r_0681), EC 2.6.1.1
   2-oxoglutarate + erythro-4-hydroxy-L-glutamic acid → 4-hydroxy-2-oxoglutarate + L-glutamate  (cytoplasm)
   Genes: AAT2

16. glutamate 5-kinase (r_0468), EC 2.7.2.11
   ATP + L-glutamate → ADP + L-gamma-glutamyl phosphate  (cytoplasm)
   Genes: PRO1

17. glutamate-5-semialdehyde dehydrogenase (r_0473), EC 1.2.1.41
   H+ + L-gamma-glutamyl phosphate + NADPH → L-glutamic 5-semialdehyde + NADP(+) + phosphate  (cytoplasm)
   Genes: PRO2

18. L-glutamate 5-semialdehyde dehydratase (r_1887)
   L-glutamic 5-semialdehyde ⇌ 1-pyrroline-5-carboxylate + H+ + H2O  (cytoplasm)

19. pyrroline-5-carboxylate reductase (r_0957), EC 1.5.1.2
   1-pyrroline-5-carboxylate + 2 H+ + NADPH → L-proline + NADP(+)  (cytoplasm)
   Genes: PRO3

20. L-erythro-4-hydroxyglutamate:2-oxoglutarate aminotransferase (r_0683), EC 2.6.1.1
   2-oxoglutarate + erythro-4-hydroxy-L-glutamic acid → 4-hydroxy-2-oxoglutarate + L-glutamate  (peroxisome)
   Genes: AAT2

21. ornithine decarboxylase (r_0817), EC 4.1.1.17
   H+ + ornithine → CO2 + putrescine  (cytoplasm)
   Genes: SPE1

22. ornithine transaminase (r_0819), EC 2.6.1.13
   2-oxoglutarate + ornithine → L-glutamate + L-glutamic 5-semialdehyde  (cytoplasm)
   Genes: CAR2

23. L-1-pyrroline-3-hydroxy-5-carboxylate spontaneous conversion to L-4-hydroxyglutamate semialdehyde (r_1871)
   1-pyrroline-3-hydroxy-5-carboxylic acid + H+ + H2O → L-4-hydroxyglutamic semialdehyde  (mitochondrion)

24. N4-Acetylaminobutanal:NAD+ oxidoreductase (r_4302), EC 1.2.1.3
   H2O + NAD + N4-Acetylaminobutanal ⇌ 2 H+ + NADH + 4-Acetamidobutanoate  (cytoplasm)
   Genes: HFD1
   Note: added after new annotation (PR #142)

25. R07420 (r_4363)
   N-phosphocreatine → phosphate + creatinine  (cytoplasm)
   Note: added after the Biolog update (PR #149); seed:rxn05129;N-phosphocreatine_P Source

26. ATP:L-arginine Nomega-phosphotransferase (r_4366), EC 2.7.3.3
   ADP + H+ + N(omega)-phospho-L-arginine ⇌ ATP + L-arginine  (cytoplasm)
   Note: added after the Biolog update (PR #149); rhea:22940;N(omega)-phospho-L-arginine_P Source

27. L-hydroxyproline reductase (NADP) (r_0687), EC 1.5.1.2
   1-pyrroline-3-hydroxy-5-carboxylic acid + 2 H+ + NADPH → NADP(+) + trans-4-hydroxy-L-proline  (cytoplasm)
   Genes: PRO3

28. trans-4-hydroxy-L-proline dehydrogenase (r_4760), EC 1.5.1.2
   NAD + trans-4-hydroxy-L-proline ⇌ 1-pyrroline-3-hydroxy-5-carboxylic acid + 2 H+ + NADH  (cytoplasm)
   Genes: PRO3
   Note: New rxns from databases curation (PR #304)